Naphthalene degradation in Bacillus cereus BAG2X1 3
Subsystem of AGORA2 Bacillus cereus BAG2X1 3, a genome-scale metabolic model of Bacillus cereus BAG2X1 3, version 2.01. It holds 5 reactions and 9 genes.

1. salicylate,NADH:oxygen oxidoreductase (HSNOOX), EC 1.14.13.1
   4-Hydroxymethylsalicylate + 2 H+ + NADH + O2 → 4-Hydroxymethylcatechol + CO2 + H2O + NAD+  (cytosol)
   Genes: ICY_RS13380
   MetaNetX MNXR74932

2. salicylate,NADH:oxygen oxidoreductase (MCREAOOX), EC 1.14.13.1
   2 H+ + m-Cresotic acid + NADH + O2 → 4-Methylcatechol + CO2 + H2O + NAD+  (cytosol)
   Genes: ICY_RS13380
   MetaNetX MNXR60327

3. Spore photoproduct lyase (EC 4.1.99.-) (NP2MSUCCS)
   2-Methylnaphthalene + Fumarate → Naphthyl-2-methyl-succinic acid  (cytosol)
   Genes: WP_000802103.1 or WP_001039636.1 or WP_001064152.1 or ICY_RS14195 or ICY_RS05370 or ICY_RS23870
   MetaNetX MNXR74911

4. Acetyl-CoA:acetoacetyl-CoA transferase, alpha subunit (EC 2.8.3.8) (SNCOAT), EC 2.8.3.-
   Naphthyl-2-methyl-succinic acid + Succinyl-CoA ⇌ Naphthyl-2-methyl-succinyl-CoA + Succinate  (cytosol)
   Genes: ICY_RS12985 and ICY_RS12980
   MetaNetX MNXR74912

5. salicylate,NADH:oxygen oxidoreductase (SNOOX), EC 1.14.13.1
   3-Methylsalicylate + 2 H+ + NADH + O2 → 3-Methylcatechol + CO2 + H2O + NAD+  (cytosol)
   Genes: ICY_RS13380
   MetaNetX MNXR60320

Genes: ICY_RS13380, WP_000802103.1, WP_001039636.1, WP_001064152.1, ICY_RS14195, ICY_RS05370, ICY_RS23870, ICY_RS12985, ICY_RS12980